# Cardiolipin Biosynthesis CL(12:0/17:0/18:0/22:0) (SMP0265290)

Organism: Mus musculus
Category: Metabolite Pathway / Metabolic

## Reactions among these elements
1. Dihydroxyacetone phosphate + NADH => Glycerol 3-phosphate + NAD; catalysed by Glycerol-3-phosphate dehydrogenase [NAD(+)], cytoplasmic (Gpd1)
2. Lauroyl-CoA + Glycerol 3-phosphate => Coenzyme A + LysoPA(12:0/0:0); catalysed by Glycerol-3-phosphate acyltransferase (Gpam), glycerol-3-phosphate acyltransferase

## Proteins
Glycerol-3-phosphate dehydrogenase [NAD(+)], cytoplasmic (Gpd1, P13707); Glycerol-3-phosphate dehydrogenase [NAD(+)], cytoplasmic (Gpd1, Q5DTS5); 1-Acyl-sn-glycerol-3-phosphate acyltransferase epsilon (Agpat5, Q9D1E8); 1-acyl-sn-glycerol-3-phosphate acyltransferase epsilon (Agpat5, Q8CGN6); Phosphatidate cytidylyltransferase 2 (Cds2, Q99L43); Phosphatidate cytidylyltransferase 2 (Cds2, Q6NSU1); CDP-diacylglycerol--glycerol-3-phosphate 3-phosphatidyltransferase, mitochondrial (Pgs1, Q8BHF7); CDP-diacylglycerol--glycerol-3-phosphate 3-phosphatidyltransferase, mitochondrial (Pgs1, Q8R4R7); Phosphatidylglycerophosphatase and protein-tyrosine phosphatase 1 (Ptpmt1, Q66GT5); Phosphatidylglycerophosphatase and protein-tyrosine phosphatase 1 (Ptpmt1, Q9D622); Glycerol-3-phosphate acyltransferase; Cardiolipin synthase

## Genes in the diagram
Gpam, Crls1

## Metabolites
CDP-DG(18:0/22:0); Coenzyme A; Cytidine monophosphate; Cytidine triphosphate; Dihydroxyacetone phosphate; Glycerol 3-phosphate; Heptadecanoyl-CoA; Hydrogen Ion; Lauroyl-CoA; LysoPA(12:0/0:0); NAD; NADH; PG(16:0/16:0); Phosphate; Pyrophosphate; Water

## Summary
Cardiolipin (CL) is an important component of the inner mitochondrial membrane where it constitutes about 20% of the total lipid composition. It is essential for the optimal function of numerous enzymes that are involved in mitochondrial energy metabolism (Wikipedia). Cardiolipin biosynthesis occurs mainly in the mitochondria, but there also exists an alternative synthesis route for CDP-diacylglycerol that takes place in the endoplasmic reticulum. This second route may supplement this pathway. All membrane-localized enzymes are coloured dark green in the image. First, dihydroxyacetone phosphate (or glycerone phosphate) from glycolysis is used by the cytosolic enzyme glycerol-3-phosphate dehydrogenase [NAD(+)] to synthesize sn-glycerol 3-phosphate. Second, the mitochondrial outer membrane enzyme glycerol-3-phosphate acyltransferase esterifies an acyl-group to the sn-1 position of sn-glycerol 3-phosphate to form 1-acyl-sn-glycerol 3-phosphate (lysophosphatidic acid or LPA). Third, the enzyme 1-acyl-sn-glycerol-3-phosphate acyltransferase converts LPA into phosphatidic acid (PA or 1,2-diacyl-sn-glycerol 3-phosphate) by esterifying an acyl-group to the sn-2 position of the glycerol backbone. PA is then transferred to the inner mitochondrial membrane to continue cardiolipin synthesis. Fourth, magnesium-dependent phosphatidate cytidylyltransferase catalyzes the conversion of PA into CDP-diacylglycerol. Fifth, CDP-diacylglycerol--glycerol-3-phosphate 3-phosphatidyltransferase synthesizes phosphatidylglycerophosphate (PGP). Sixth, phosphatidylglycerophosphatase and protein-tyrosine phosphatase dephosphorylates PGP to form phosphatidylglycerol (PG). Last, cardiolipin synthase catalyzes the synthesis of cardiolipin by transferring a phosphatidyl group from a second CDP-diacylglycerol to PG. It requires a divalent metal cation cofactor.

## References
PMID 3027100, PMID 3755721, PMID 3015943, PMID 1721057, PMID 16682971, PMID 16141072